Thiamine metabolism in Alistipes sp. CHKCI003 (metagenomic species pangenome msp_0543c)
Subsystem of Gut microbiome atlas model msp_0543c, a genome-scale metabolic model of Alistipes sp. CHKCI003 (metagenomic species pangenome msp_0543c). It holds 8 reactions.
The model file names no subsystems; reactions are grouped by the subsystem or pathway that their identifiers have in BiGG, VMH, KEGG or MetaCyc, so a group may be only a fragment of its pathway.

1. ATP:4-amino-5-hydroxymethyl-2-methylpyrimidine 5-phosphotransferase (rxn02484), EC 2.7.1.49
   ATP + Toxopyrimidine -> ADP + 4-Amino-5-phosphomethyl-2-methylpyrimidine  (cytosol)

2. ATP:4-amino-2-methyl-5-phosphomethylpyrimidine phosphotransferase (rxn03108), EC 2.7.4.7
   ATP + 4-Amino-5-phosphomethyl-2-methylpyrimidine <-> ADP + 4-Amino-2-methyl-5-diphosphomethylpyrimidine  (cytosol)

3. 2-Methyl-4-amino-5-hydroxymethylpyrimidine-diphosphate:4-methyl-5- (rxn02305), EC 2.5.1.3
   H+ + 4-Methyl-5--2-phosphoethyl-thiazole + 4-Amino-2-methyl-5-diphosphomethylpyrimidine <-> PPi + Thiamine phosphate  (cytosol)

4. ATP:thiamin-phosphate phosphotransferase (rxn00438), EC 2.7.4.16
   ATP + Thiamine phosphate <-> ADP + TPP  (cytosol)

5. ATP:thiamin pyrophosphotransferase (rxn00437), EC 2.7.4.15, 2.7.6.2
   ATP + TPP <-> ADP + Thiamin triphosphate  (cytosol)

6. thiamin phosphatase, extracellular (rxn01539), EC 3.1.3.-, 3.1.3.2
   H2O + Thiamine phosphate -> Phosphate + H+ + Thiamin  (cytosol)

7. ATP:thiamin pyrophosphotransferase (rxn00440), EC 2.7.6.2
   ATP + Thiamin -> AMP + TPP  (cytosol)

8. 1-Deoxy-D-xylulose-5-phosphate pyruvate-lyase (carboxylating) (rxn03909), EC 2.2.1.7
   Pyruvate + H+ + Glyceraldehyde3-phosphate -> CO2 + 1-deoxy-D-xylulose5-phosphate  (cytosol)